One subsystem of 1432_or_mb1_mdr_rdr_dp_mb2_lib_bz_fix (JorgeAEP/JorgeEspejel_MasterThesis), a genome-scale metabolic model of an organism or community that the file does not name: 49 reactions and 43 genes.
The model file names no subsystems; reactions are grouped by the subsystem or pathway that their identifiers have in BiGG, VMH, KEGG or MetaCyc, so a group may be only a fragment of its pathway.

1. 3-hydroxyacyl-[acyl-carrier-protein] dehydratase (n-C14:0), EC 2.3.1.-, 2.3.1.85, 2.3.1.86, 4.2.1.59, 4.2.1.61
   (R)-3-Hydroxytetradecanoyl-[acyl-carrier protein] → H2O + Trans-Tetradec-2-enoyl-[acyl-carrier protein]  (cytosol)
   Genes: KOCFGI_01363 or KOCFGI_01569 or KOCFGI_03815

2. Enoyl-[acyl-carrier-protein] reductase (NADH) (n-C14:0), EC 2.3.1.-
   H+ + NADH + Trans-Tetradec-2-enoyl-[acyl-carrier protein] → Myristoyl-ACP (n-C14:0ACP) + NAD+  (cytosol)
   Genes: KOCFGI_00254 or KOCFGI_03813

3. Enoyl-[acyl-carrier-protein] reductase (NADPH) (n-C14:0), EC 2.3.1.86
   H+ + NADPH + Trans-Tetradec-2-enoyl-[acyl-carrier protein] → Myristoyl-ACP (n-C14:0ACP) + NADP+  (cytosol)
   Genes: KOCFGI_00254 or KOCFGI_03813

4. 3-oxoacyl-[acyl-carrier-protein] reductase (n-C4:0), EC 1.1.1.100
   Acetoacetyl-ACP + H+ + NADPH ⇌ (3R)-3-Hydroxyacyl-[acyl-carrier protein] + NADP+  (cytosol)
   Genes: KOCFGI_00638 or KOCFGI_04313 or KOCFGI_05264 or KOCFGI_05731

5. 3-hydroxyacyl-[acyl-carrier-protein] dehydratase (n-C4:0), EC 4.2.1.58
   (3R)-3-Hydroxyacyl-[acyl-carrier protein] → But-2-enoyl-[acyl-carrier protein] + H2O  (cytosol)
   Genes: KOCFGI_01363 or KOCFGI_01569 or KOCFGI_03815

6. D-alanine-D-alanine ligase (reversible), EC 6.3.2.4
   2 D-Alanine + ATP ⇌ ADP + D-Alanyl-D-alanine + H+ + Phosphate  (cytosol)
   Genes: KOCFGI_01812

7. UDP-N-acetylmuramoyl-L-alanyl-D-glutamyl-meso-2,6-diaminopimeloyl-D-alanyl-D-alanine synthetase, EC 6.3.2.10
   D-Alanyl-D-alanine + ATP + UDP-N-acetylmuramoyl-L-alanyl-D-gamma-glutamyl-meso-2,6-diaminopimelate → ADP + H+ + Phosphate + UDP-N-acetylmuramoyl-L-alanyl-D-glutamyl-meso-2,6-diaminopimeloyl-D-alanyl-D-alanine  (cytosol)
   Genes: KOCFGI_01822

8. Phospho-N-acetylmuramoyl-pentapeptide-transferase (meso-2,6-diaminopimelate), EC 2.7.8.13
   Undecaprenyl phosphate + UDP-N-acetylmuramoyl-L-alanyl-D-glutamyl-meso-2,6-diaminopimeloyl-D-alanyl-D-alanine → Undecaprenyl-diphospho-N-acetylmuramoyl-L-alanyl-D-glutamyl-meso-2,6-diaminopimeloyl-D-alanyl-D-alanine + UMP  (cytosol)
   Genes: KOCFGI_01821

9. UDP-N-acetylglucosamine-N-acetylmuramyl-(pentapeptide)pyrophosphoryl-undecaprenol N-acetylglucosamine transferase, EC 2.4.1.227
   UDP-N-acetyl-D-glucosamine + Undecaprenyl-diphospho-N-acetylmuramoyl-L-alanyl-D-glutamyl-meso-2,6-diaminopimeloyl-D-alanyl-D-alanine → H+ + Undecaprenyl-diphospho-N-acetylmuramoyl-(N-acetylglucosamine)-L-ala-D-glu-meso-2,6-diaminopimeloyl-D-ala-D-ala + UDP  (cytosol)
   Genes: KOCFGI_01818

10. Fatty-acid-CoA ligase (decanoate transport via vectoral Co-A coupling)
   ATP [cytosol] + CoA [cytosol] + Decanoate (n-C10:0) [periplasm] + H+ [periplasm] → AMP [cytosol] + Decanoyl-CoA (n-C10:0CoA) [cytosol] + H+ [cytosol] + Diphosphate [cytosol]
   Genes: KOCFGI_02912 or KOCFGI_03670

11. Fatty-acid-CoA thioesterase (decanoate), EC 3.1.2.2
   Decanoyl-CoA (n-C10:0CoA) + H2O → CoA + Decanoate (n-C10:0) + H+  (cytosol)
   Genes: KOCFGI_03057

12. Acyl-[acyl-carrier-protein] synthetase  (n-C10:0), EC 6.2.1.20
   Acyl carrier protein + ATP + Decanoate (n-C10:0) → AMP + Decanoyl-ACP (n-C10:0ACP) + Diphosphate  (cytosol)
   Genes: KOCFGI_00639 and KOCFGI_04258

13. Fatty-acyl-ACP hydrolase, EC 3.1.2.21
   Decanoyl-ACP (n-C10:0ACP) + H2O → Acyl carrier protein + Decanoate (n-C10:0) + H+  (cytosol)

14. Acyl-[acyl-carrier-protein] synthetase (n-C14:0), EC 6.2.1.20
   Acyl carrier protein + ATP + Tetradecanoate (n-C14:0) → AMP + Myristoyl-ACP (n-C14:0ACP) + Diphosphate  (cytosol)
   Genes: KOCFGI_00639 and KOCFGI_04258

15. Acyl-[acyl-carrier-protein] synthetase  (n-C16:0), EC 6.2.1.20
   Acyl carrier protein + ATP + Hexadecanoate (n-C16:0) → AMP + Palmitoyl-ACP (n-C16:0ACP) + Diphosphate  (cytosol)
   Genes: KOCFGI_00639 and KOCFGI_04258

16. Acyl-[acyl-carrier-protein] synthetase  (n-C18:1)
   Acyl carrier protein + ATP + Octadecenoate (n-C18:1) → AMP + Cis-octadec-11-enoyl-[acyl-carrier protein] (n-C18:1) + Diphosphate  (cytosol)
   Genes: KOCFGI_00639 and KOCFGI_04258

17. Fatty-acid-CoA ligase (dodecanoate transport via vectoral Co-A coupling)
   ATP [cytosol] + CoA [cytosol] + Dodecanoate (n-C12:0) [periplasm] + H+ [periplasm] → AMP [cytosol] + Dodecanoyl-CoA (n-C12:0CoA) [cytosol] + H+ [cytosol] + Diphosphate [cytosol]
   Genes: KOCFGI_02912 or KOCFGI_03670

18. Fatty-acid-CoA thioesterase (dodecanoate), EC 3.1.2.2
   Dodecanoyl-CoA (n-C12:0CoA) + H2O → CoA + Dodecanoate (n-C12:0) + H+  (cytosol)
   Genes: KOCFGI_03057

19. Fatty-acid-CoA ligase (tetradecanoate transport via vectoral Co-A coupling)
   ATP [cytosol] + CoA [cytosol] + H+ [periplasm] + Tetradecanoate (n-C14:0) [periplasm] → AMP [cytosol] + H+ [cytosol] + Diphosphate [cytosol] + Tetradecanoyl-CoA (n-C14:0CoA) [cytosol]
   Genes: KOCFGI_02912 or KOCFGI_03670

20. Fatty-acid-CoA thioesterase (tetradecanoate), EC 3.1.2.2
   H2O + Tetradecanoyl-CoA (n-C14:0CoA) → CoA + H+ + Tetradecanoate (n-C14:0)  (cytosol)
   Genes: KOCFGI_02566 or KOCFGI_03057

21. Fatty-acid-CoA ligase (tetradecenoate transport via vectoral Co-A coupling)
   ATP [cytosol] + CoA [cytosol] + H+ [periplasm] + Tetradecenoate (n-C14:1) [periplasm] → AMP [cytosol] + H+ [cytosol] + Diphosphate [cytosol] + Tetradecenoyl-CoA (n-C14:1CoA) [cytosol]
   Genes: KOCFGI_02912 or KOCFGI_03670

22. Fatty-acid-CoA thioesterase (tetradecenoate)
   H2O + Tetradecenoyl-CoA (n-C14:1CoA) → CoA + H+ + Tetradecenoate (n-C14:1)  (cytosol)
   Genes: KOCFGI_03057

23. Fatty-acid-CoA ligase (hexadecanoate transport via vectoral Co-A coupling)
   ATP [cytosol] + CoA [cytosol] + H+ [periplasm] + Hexadecanoate (n-C16:0) [periplasm] → AMP [cytosol] + H+ [cytosol] + Palmitoyl-CoA (n-C16:0CoA) [cytosol] + Diphosphate [cytosol]
   Genes: KOCFGI_02912 or KOCFGI_03670

24. Fatty-acid-CoA thioesterase (hexadecanoate), EC 3.1.2.2, 3.1.2.22
   H2O + Palmitoyl-CoA (n-C16:0CoA) → CoA + H+ + Hexadecanoate (n-C16:0)  (cytosol)
   Genes: KOCFGI_02566 or KOCFGI_03057

25. Fatty-acid-CoA ligase (hexadecenoate transport via vectoral Co-A coupling)
   ATP [cytosol] + CoA [cytosol] + H+ [periplasm] + Hexadecenoate (n-C16:1) [periplasm] → AMP [cytosol] + H+ [cytosol] + Hexadecenoyl-CoA (n-C16:1CoA) [cytosol] + Diphosphate [cytosol]
   Genes: KOCFGI_02912 or KOCFGI_03670

26. Fatty-acid-CoA thioesterase (hexadecenoate)
   H2O + Hexadecenoyl-CoA (n-C16:1CoA) → CoA + H+ + Hexadecenoate (n-C16:1)  (cytosol)
   Genes: KOCFGI_02566 or KOCFGI_03057

27. Fatty-acid-CoA ligase (octadecanoate transport via vectoral Co-A coupling)
   ATP [cytosol] + CoA [cytosol] + H+ [periplasm] + Octadecanoate (n-C18:0) [periplasm] → AMP [cytosol] + H+ [cytosol] + Diphosphate [cytosol] + Stearoyl-CoA (n-C18:0CoA) [cytosol]
   Genes: KOCFGI_02912 or KOCFGI_03670

28. Fatty-acid-CoA thioesterase (octadecanoate), EC 3.1.2.2
   H2O + Stearoyl-CoA (n-C18:0CoA) → CoA + H+ + Octadecanoate (n-C18:0)  (cytosol)
   Genes: KOCFGI_03057

29. Fatty-acid-CoA ligase (octadecenoate transport via vectoral Co-A coupling)
   ATP [cytosol] + CoA [cytosol] + H+ [periplasm] + Octadecenoate (n-C18:1) [periplasm] → AMP [cytosol] + H+ [cytosol] + Octadecenoyl-CoA (n-C18:1CoA) [cytosol] + Diphosphate [cytosol]
   Genes: KOCFGI_02912 or KOCFGI_03670

30. Fatty-acid-CoA thioesterase (octadecenoate)
   H2O + Octadecenoyl-CoA (n-C18:1CoA) → CoA + H+ + Octadecenoate (n-C18:1)  (cytosol)
   Genes: KOCFGI_03057

31. Fatty-acid-CoA ligase (hexanoate transport via vectoral Co-A coupling)
   ATP [cytosol] + CoA [cytosol] + H+ [periplasm] + Hexanoate (n-C6:0) [periplasm] → AMP [cytosol] + H+ [cytosol] + Hexanoyl-CoA (n-C6:0CoA) [cytosol] + Diphosphate [cytosol]
   Genes: KOCFGI_02912 or KOCFGI_03670

32. Fatty-acid-CoA thioesterase (hexanoate)
   H2O + Hexanoyl-CoA (n-C6:0CoA) → CoA + H+ + Hexanoate (n-C6:0)  (cytosol)
   Genes: KOCFGI_03057

33. Fatty-acid-CoA ligase (octanoate transport via vectoral Co-A coupling)
   ATP [cytosol] + CoA [cytosol] + H+ [periplasm] + Octanoate (n-C8:0) [periplasm] → AMP [cytosol] + H+ [cytosol] + Octanoyl-CoA (n-C8:0CoA) [cytosol] + Diphosphate [cytosol]
   Genes: KOCFGI_02912 or KOCFGI_03670

34. Fatty-acid-CoA thioesterase (octanoate)
   H2O + Octanoyl-CoA (n-C8:0CoA) → CoA + H+ + Octanoate (n-C8:0)  (cytosol)
   Genes: KOCFGI_03057

35. Glucosamine-1-phosphate N-acetyltransferase, EC 2.3.1.157, 2.3.1.4
   Acetyl-CoA + D-Glucosamine 1-phosphate → N-Acetyl-D-glucosamine 1-phosphate + CoA + H+  (cytosol)
   Genes: KOCFGI_01350

36. UDP-N-acetylglucosamine diphosphorylase, EC 2.7.7.23
   N-Acetyl-D-glucosamine 1-phosphate + H+ + UTP → Diphosphate + UDP-N-acetyl-D-glucosamine  (cytosol)
   Genes: KOCFGI_01350

37. UDP-N-acetylglucosamine 1-carboxyvinyltransferase, EC 2.5.1.7
   Phosphoenolpyruvate + UDP-N-acetyl-D-glucosamine → Phosphate + UDP-N-acetyl-3-O-(1-carboxyvinyl)-D-glucosamine  (cytosol)
   Genes: KOCFGI_03763

38. UDP-N-acetylenolpyruvoylglucosamine reductase, EC 1.3.1.98
   H+ + NADPH + UDP-N-acetyl-3-O-(1-carboxyvinyl)-D-glucosamine → NADP+ + UDP-N-acetylmuramate  (cytosol)
   Genes: KOCFGI_00116 or KOCFGI_01816

39. UDP-N-acetylmuramoyl-L-alanine synthetase, EC 6.3.2.8
   L-Alanine + ATP + UDP-N-acetylmuramate → ADP + H+ + Phosphate + UDP-N-acetylmuramoyl-L-alanine  (cytosol)
   Genes: KOCFGI_01817

40. UDP-N-acetylmuramoyl-L-alanyl-D-glutamate synthetase, EC 6.3.2.9
   ATP + D-Glutamate + UDP-N-acetylmuramoyl-L-alanine → ADP + H+ + Phosphate + UDP-N-acetylmuramoyl-L-alanyl-D-glutamate  (cytosol)
   Genes: KOCFGI_01820

41. UDP-N-acetylmuramoyl-L-alanyl-D-glutamyl-meso-2,6-diaminopimelate synthetase, EC 6.3.2.13
   Meso-2,6-Diaminoheptanedioate + ATP + UDP-N-acetylmuramoyl-L-alanyl-D-glutamate → ADP + H+ + Phosphate + UDP-N-acetylmuramoyl-L-alanyl-D-gamma-glutamyl-meso-2,6-diaminopimelate  (cytosol)
   Genes: KOCFGI_01823

42. UTP-glucose-1-phosphate uridylyltransferase (irreversible), EC 2.7.7.64, 2.7.7.9
   D-Glucose 1-phosphate + H+ + UTP → Diphosphate + UDPglucose  (cytosol)
   Genes: KOCFGI_02410 or KOCFGI_04979

43. Glutamine-fructose-6-phosphate transaminase, EC 2.6.1.16
   D-Fructose 6-phosphate + L-Glutamine → D-Glucosamine 6-phosphate + L-Glutamate  (cytosol)
   Genes: KOCFGI_01349 or KOCFGI_01784 or KOCFGI_04548

44. Phosphoglucosamine mutase, EC 5.4.2.10
   D-Glucosamine 1-phosphate ⇌ D-Glucosamine 6-phosphate  (cytosol)
   Genes: KOCFGI_02335

45. Glutamate racemase, EC 5.1.1.3
   D-Glutamate ⇌ L-Glutamate  (cytosol)
   Genes: KOCFGI_01071 or KOCFGI_04518 or KOCFGI_04535

46. Myo-inositol 1-phosphatase, EC 3.1.3.25
   H2O + 1D-myo-Inositol 1-phosphate → Myo-Inositol + Phosphate  (cytosol)
   Genes: KOCFGI_02380 or KOCFGI_02423 or KOCFGI_05226

47. Undecaprenyl-diphosphatase
   H2O + Undecaprenyl diphosphate → H+ + Phosphate + Undecaprenyl phosphate  (cytosol)
   Genes: KOCFGI_03544

48. GDP-mannose phyrophosphatase, EC 3.6.1.-, 3.6.1.21
   GDP-D-mannose + H2O → GMP + 2 H+ + D-Mannose 1-phosphate  (cytosol)
   Genes: KOCFGI_00681

49. Mannose-1-phosphate guanylyltransferase (GDP), EC 2.7.7.22
   GDP + H+ + D-Mannose 1-phosphate → GDP-D-mannose + Phosphate  (cytosol)
   Genes: KOCFGI_02935 or KOCFGI_03233 or KOCFGI_04378

Genes: KOCFGI_01363, KOCFGI_01569, KOCFGI_03815, KOCFGI_00638, KOCFGI_04313, KOCFGI_05264, KOCFGI_05731, KOCFGI_00639, KOCFGI_04258, KOCFGI_01812, KOCFGI_00254, KOCFGI_03813, KOCFGI_03057, KOCFGI_02566, KOCFGI_02912, KOCFGI_03670, KOCFGI_01350, KOCFGI_02410, KOCFGI_04979, KOCFGI_00681, KOCFGI_01349, KOCFGI_01784, KOCFGI_04548, KOCFGI_01071, KOCFGI_04518, KOCFGI_04535, KOCFGI_02935, KOCFGI_03233, KOCFGI_04378, KOCFGI_02380, KOCFGI_02423, KOCFGI_05226, KOCFGI_01821, KOCFGI_02335, KOCFGI_01823, KOCFGI_03763, KOCFGI_01818, KOCFGI_01820, KOCFGI_01817, KOCFGI_00116, KOCFGI_01816, KOCFGI_03544, KOCFGI_01822

Subsystem: Cell Envelope Biosynthesis